GCF_020709315.1 (pascalaldo/bigg_models_data): Fructose and mannose metabolism
Organism: an organism or community that the file does not name
8 reactions and 12 genes.
The model file names no subsystems; reactions are grouped by the subsystem or pathway that their identifiers have in BiGG, VMH, KEGG or MetaCyc, so a group may be only a fragment of its pathway.

1. A6PAG
   ATP + D-Galactose → ADP + D-Galactose 6-phosphate + H+  (cytosol)
   Genes: CLOINNGCF_020709315_15470

2. A6PAG2
   ATP + Beta D-Galactose → ADP + D-Galactose 6-phosphate + H+  (cytosol)
   Genes: CLOINNGCF_020709315_15470

3. ABFPT2
   ATP + Beta-D-fructose → ADP + D-Fructose 6-phosphate + H+  (cytosol)

4. CD6P
   CTP + D-Fructose 6-phosphate → CDP + D-Fructose 1,6-bisphosphate + H+  (cytosol)
   Genes: CLOINNGCF_020709315_17490

5. ID6P
   D-Fructose 6-phosphate + ITP → D-Fructose 1,6-bisphosphate + H+ + IDP  (cytosol)
   Genes: CLOINNGCF_020709315_17490

6. UTP:D-fructose-6-phosphate 1-phosphotransferase EC:2.7.1.11 (r0191)
   D-Fructose 6-phosphate + UTP → D-Fructose 1,6-bisphosphate + H+ + UDP  (cytosol)
   Genes: CLOINNGCF_020709315_17490
   MetaNetX MNXR105312

7. D Fructose 1 phosphate D glyceraldehyde 3 phosphate lyase (FBA2), EC 4.1.2.13
   D-Fructose 1-phosphate ⇌ Dihydroxyacetone phosphate + D-Glyceraldehyde  (cytosol)
   Genes: CLOINNGCF_020709315_00505 or CLOINNGCF_020709315_05325 or CLOINNGCF_020709315_05380 or CLOINNGCF_020709315_08400 or CLOINNGCF_020709315_10700 or CLOINNGCF_020709315_16075 or CLOINNGCF_020709315_21305
   Rhea 30851, 30852; KEGG R02568; MetaNetX MNXR99460

8. D sorbitol dehydrogenase  D fructose producing (SBTD_D2), EC 1.1.1.14, 1.1.1.15
   NAD+ + D-Sorbitol → D-Fructose + H+ + NADH  (cytosol)
   Genes: CLOINNGCF_020709315_00365 or CLOINNGCF_020709315_09685 or CLOINNGCF_020709315_09925
   Rhea 33031, 33032; KEGG R00875; MetaNetX MNXR104283